Pathway: Metabolic pathways - Bacillus sp. SDLI1 (part 7 of 7)
KEGG pathway bacs01100
Organism: Bacillus sp. SDLI1 (Prokaryotes > Bacteria > Bacilli > Bacillus)
The steps and any description are KEGG's general ones. This genome's genes are matched to them by orthology.

[Further reactions]
- N-Acetyl-D-glucosamine 6-phosphate <=> N-Acetylmuramic acid 6-phosphate. (R)-Lactate + N-Acetyl-D-glucosamine 6-phosphate <=> N-Acetylmuramic acid 6-phosphate + H2O (R08555, EC 4.2.1.126). Catalysed by N-acetylmuramic acid 6-phosphate etherase: murQ (AUL54_09695).
- 3-(Methylthio)propanoate <=> 1,2-Dihydroxy-5-(methylthio)pent-1-en-3-one. 1,2-Dihydroxy-5-(methylthio)pent-1-en-3-one + Oxygen <=> 3-(Methylthio)propanoate + Formate + CO (R07363, EC 1.13.11.53). Catalysed by 1,2-dihydroxy-3-keto-5-methylthiopentene dioxygenase: AUL54_03840.
- Phytic acid <=> D-myo-Inositol 1,2,4,5,6-pentakisphosphate. Phytic acid + H2O <=> D-myo-Inositol 1,2,4,5,6-pentakisphosphate + Orthophosphate (R03371, EC 3.1.3.8). Catalysed by 3-phytase: AUL54_00580.
- Pectate <=> 4-(4-Deoxy-alpha-D-gluc-4-enuronosyl)-D-galacturonate. Pectate <=> 4-(4-Deoxy-alpha-D-gluc-4-enuronosyl)-D-galacturonate + Pectate (R02361, EC 4.2.2.2). Catalysed by pectate lyase: AUL54_06985.
- CDP-diacylglycerol <=> Phosphatidylglycerophosphate. CDP-diacylglycerol + sn-Glycerol 3-phosphate <=> CMP + Phosphatidylglycerophosphate (R01801, EC 2.7.8.5). Catalysed by CDP-diacylglycerol---glycerol-3-phosphate 3-phosphatidyltransferase: AUL54_02160.
- Cardiolipin <=> Phosphatidylglycerol. 2 Phosphatidylglycerol <=> Cardiolipin + Glycerol (R07390, EC 2.7.8.-). Catalysed by cardiolipin synthase A/B: AUL54_12455, AUL54_12475, AUL54_12765, AUL54_16220.
- D-Glucose 6-phosphate <=> D-Glucose. ATP + D-Glucose <=> ADP + D-Glucose 6-phosphate (R00299, EC 2.7.1.2). Catalysed by glucokinase: AUL54_18255.
- D-Glucose 6-phosphate <=> D-Fructose 6-phosphate (R00771, EC 5.3.1.9). Catalysed by glucose-6-phosphate isomerase: AUL54_15500.
- D-Ornithine <=> 5-Amino-2-oxopentanoic acid. D-Ornithine + 2-Oxo acid <=> 5-Amino-2-oxopentanoic acid + D-Amino acid (R02459, EC 2.6.1.21). Catalysed by D-alanine transaminase: AUL54_05655.
- Glutathione <=> Cys-Gly. Glutathione + H2O <=> Cys-Gly + L-Glutamate (R00494, EC 3.4.19.13). Catalysed by gamma-glutamyltranspeptidase / glutathione hydrolase: AUL54_01315.
- Cys-Gly <=> Glycine + L-Cysteine. Cys-Gly + H2O <=> L-Cysteine + Glycine (R00899, EC 3.4.11.1). Catalysed by leucyl aminopeptidase: AUL54_15155.
- Glutathione <=> (5-L-Glutamyl)-L-amino acid. Glutathione + L-Amino acid <=> Cys-Gly + (5-L-Glutamyl)-L-amino acid (R01262, EC 2.3.2.2). Catalysed by gamma-glutamyltranspeptidase / glutathione hydrolase: AUL54_01315.
- R-S-Glutathione <=> R-S-Cysteinylglycine. R-S-Glutathione + H2O <=> R-S-Cysteinylglycine + L-Glutamate (R03916, EC 2.3.2.2). Catalysed by gamma-glutamyltranspeptidase / glutathione hydrolase: AUL54_01315.
- R-S-Cysteinylglycine <=> S-Substituted L-cysteine. R-S-Cysteinylglycine + H2O <=> S-Substituted L-cysteine + Glycine (R04951, EC 3.4.11.1). Catalysed by leucyl aminopeptidase: AUL54_15155.
- Glutathione <=> 5-Oxoproline + Cys-Gly. Glutathione <=> Cys-Gly + 5-Oxoproline (R11861, EC 4.3.2.7). Catalysed by glutathione-specific gamma-glutamylcyclotransferase: AUL54_03420.
- Glutathione disulfide <=> Glutathione. Hydrogen peroxide + 2 Glutathione <=> Glutathione disulfide + 2 H2O (R00274, EC 1.11.1.9). Catalysed by glutathione peroxidase: AUL54_00365.
- Nitroalkane <=> Nitrite. Ethylnitronate + Oxygen + Reduced FMN <=> Acetaldehyde + Nitrite + FMN + H2O (R00025, EC 1.13.12.16). Catalysed by nitronate monooxygenase: AUL54_15550.
- (R)-Malate <=> Pyruvate. (R)-Malate + NAD+ <=> Pyruvate + CO2 + NADH + H+ (R00215, EC 1.1.1.83). Catalysed by tartrate dehydrogenase/decarboxylase / D-malate dehydrogenase: AUL54_07765.
- L-Asparagine <=> L-Aspartate. L-Asparagine + H2O <=> L-Aspartate + Ammonia (R00485, EC 3.5.1.1). Catalysed by L-asparaginase: AUL54_09315, AUL54_18975.
- L-Asparagine <=> L-Aspartate. ATP + L-Aspartate + L-Glutamine + H2O <=> AMP + Diphosphate + L-Asparagine + L-Glutamate (R00578, EC 6.3.5.4). Catalysed by asparagine synthase (glutamine-hydrolysing): AUL54_05140, AUL54_15955.
- ITP <=> IMP. ITP + H2O <=> IMP + Diphosphate (R00720, EC 3.6.1.66). Catalysed by XTP/dITP diphosphohydrolase: AUL54_17060.
- ITP <=> IDP. ATP + IDP <=> ADP + ITP (R00722, EC 2.7.4.6). Catalysed by nucleoside-diphosphate kinase: AUL54_19375.
- Ethanol <=> Acetaldehyde. Ethanol + NADP+ <=> Acetaldehyde + NADPH + H+ (R00746, EC 1.1.1.2). Catalysed by alcohol dehydrogenase (NADP+): AUL54_07930.
- Ethanol <=> Acetaldehyde. Ethanol + NAD+ <=> Acetaldehyde + NADH + H+ (R00754, EC 1.1.1.1). Catalysed by S-(hydroxymethyl)glutathione dehydrogenase / alcohol dehydrogenase: AUL54_07870, AUL54_09045; alcohol dehydrogenase, propanol-preferring: adhP.
- Maltose 6'-phosphate <=> D-Glucose 6-phosphate. H2O + Maltose 6'-phosphate <=> D-Glucose + D-Glucose 6-phosphate (R00838, EC 3.2.1.122). Catalysed by maltose-6'-phosphate glucosidase: AUL54_06705.
- D-Sorbitol <=> D-Fructose. D-Sorbitol + NAD+ <=> D-Fructose + NADH + H+ (R00875, EC 1.1.1.14). Catalysed by L-iditol 2-dehydrogenase: AUL54_07555.
- D-Ribose <=> D-Ribose 5-phosphate. ATP + D-Ribose <=> ADP + D-Ribose 5-phosphate (R01051, EC 2.7.1.15). Catalysed by ribokinase: AUL54_13065.
- ADP-ribose <=> D-Ribose 5-phosphate. ADP-ribose + H2O <=> AMP + D-Ribose 5-phosphate (R01054, EC 3.6.1.13, 3.6.1.-). Catalysed by ADP-ribose diphosphatase: AUL54_18960.
- Butanoylphosphate <=> Butanoyl-CoA. Butanoyl-CoA + Orthophosphate <=> CoA + Butanoylphosphate (R01174, EC 2.3.1.19). Catalysed by phosphate butyryltransferase: AUL54_18655.
- 2-Oxosuccinamate <=> Oxaloacetate. 2-Oxosuccinamate + H2O <=> Oxaloacetate + Ammonia (R00348, EC 3.5.1.3). Catalysed by omega-amidase: AUL54_03865.
- Acyl-[acyl-carrier protein] <=> trans-2,3-Dehydroacyl-[acyl-carrier protein]. Acyl-[acyl-carrier protein] + NADP+ <=> trans-2,3-Dehydroacyl-[acyl-carrier protein] + NADPH + H+ (R01404, EC 1.3.1.10, 1.3.1.104). Catalysed by enoyl-[acyl-carrier protein] reductase I: AUL54_04765; enoyl-[acyl-carrier protein] reductase III: AUL54_06290.
- 1,4-beta-D-Xylan <=> D-Xylose. D-Xylose + 1,4-beta-D-Xylan <=> 1,4-beta-D-Xylan + H2O (R01433, EC 3.2.1.37). Catalysed by xylan 1,4-beta-xylosidase: AUL54_01825.
- D-Xylose <=> D-Xylulose (R01432, EC 5.3.1.5). Catalysed by xylose isomerase: AUL54_01815.
- Cob(I)alamin <=> Cobamide coenzyme. ATP + Cob(I)alamin <=> Triphosphate + Cobamide coenzyme (R01492, EC 2.5.1.17). Catalysed by cob(I)alamin adenosyltransferase: AUL54_14470.
- Deoxycytidine <=> dCMP. dCMP + H2O <=> Deoxycytidine + Orthophosphate (R01664, EC 3.1.3.5). Catalysed by 5'-nucleotidase: AUL54_05885, AUL54_14980; 2',3'-cyclic-nucleotide 2'-phosphodiesterase / 3'-nucleotidase / 5'-nucleotidase: cpdB.
- Deoxycytidine <=> dCMP. ATP + Deoxycytidine <=> ADP + dCMP (R01666, EC 2.7.1.74). Catalysed by deoxyadenosine/deoxycytidine kinase: AUL54_10665.
- Butanoylphosphate <=> Butanoic acid. ATP + Butanoic acid <=> ADP + Butanoylphosphate (R01688, EC 2.7.2.7). Catalysed by butyrate kinase: AUL54_18665.
- Butanoic acid <=> Butanoyl-CoA. Butanoyl-CoA + Acetate <=> Butanoic acid + Acetyl-CoA (R01179, EC 2.8.3.8). Catalysed by acetate CoA/acetoacetate CoA-transferase alpha subunit: AUL54_00625; acetate CoA/acetoacetate CoA-transferase beta subunit: AUL54_00630.
- (R)-S-Lactoylglutathione <=> (R)-Lactate. (R)-S-Lactoylglutathione + H2O <=> Glutathione + (R)-Lactate (R01736, EC 3.1.2.6). Catalysed by hydroxyacylglutathione hydrolase: AUL54_18275.
- 2-Keto-D-gluconic acid <=> D-Gluconic acid. D-Gluconic acid + NADP+ <=> 2-Keto-D-gluconic acid + NADPH + H+ (R01739, EC 1.1.1.215). Catalysed by glyoxylate/hydroxypyruvate/2-ketogluconate reductase: AUL54_13645.
- O-Acetyl-L-homoserine <=> L-Homoserine. Acetyl-CoA + L-Homoserine <=> CoA + O-Acetyl-L-homoserine (R01776, EC 2.3.1.31). Catalysed by homoserine O-succinyltransferase/O-acetyltransferase: AUL54_00360.
- O-Acetyl-L-homoserine <=> L-Homocysteine. O-Acetyl-L-homoserine + Thiosulfate + Thioredoxin + H+ <=> L-Homocysteine + Sulfite + Thioredoxin disulfide + Acetate (R02026). Catalysed by cystathionine gamma-synthase: AUL54_04670.
- Imidazole-4-acetaldehyde <=> Imidazole-4-acetate. Imidazole-4-acetaldehyde + NAD+ + H2O <=> Imidazole-4-acetate + NADH + H+ (R04065, EC 1.2.1.3). Catalysed by aldehyde dehydrogenase (NAD+): AUL54_00850, AUL54_11340, AUL54_16480.
- D-Mannitol 1-phosphate <=> D-Fructose 6-phosphate. D-Mannitol 1-phosphate + NAD+ <=> D-Fructose 6-phosphate + NADH + H+ (R00758, EC 1.1.1.17). Catalysed by mannitol-1-phosphate 5-dehydrogenase: AUL54_08725.
- (S)-Lactaldehyde <=> Methylglyoxal. (S)-Lactaldehyde + NADP+ <=> Methylglyoxal + NADPH + H+ (R02260, EC 1.1.1.283). Catalysed by methylglyoxal/glyoxal reductase: AUL54_14325, AUL54_16730.
- (S)-Lactaldehyde <=> Methylglyoxal. (S)-Lactaldehyde + NAD+ <=> Methylglyoxal + NADH + H+ (R10715, EC 1.1.1.6). Catalysed by glycerol dehydrogenase: AUL54_07805.
- Nicotinamide-beta-riboside <=> Nicotinamide. Nicotinamide-beta-riboside + Orthophosphate <=> Nicotinamide + alpha-D-Ribose 1-phosphate (R02294, EC 2.4.2.1). Catalysed by purine-nucleoside phosphorylase: AUL54_19030; purine-nucleoside phosphorylase: AUL54_00675.
- Nicotinamide-beta-riboside <=> Nicotinamide D-ribonucleotide. Nicotinamide D-ribonucleotide + H2O <=> Nicotinamide-beta-riboside + Orthophosphate (R02323, EC 3.1.3.5). Catalysed by 5'-nucleotidase: AUL54_05885, AUL54_14980; 2',3'-cyclic-nucleotide 2'-phosphodiesterase / 3'-nucleotidase / 5'-nucleotidase: cpdB.
- Nicotinamide D-ribonucleotide <=> NAD+. ATP + Nicotinamide D-ribonucleotide <=> Diphosphate + NAD+ (R00137, EC 2.7.7.18). Catalysed by nicotinate-nucleotide adenylyltransferase: AUL54_17890.
- Nicotinamide D-ribonucleotide <=> Nicotinamide. Nicotinamide D-ribonucleotide + Diphosphate <=> Nicotinamide + 5-Phospho-alpha-D-ribose 1-diphosphate (R01271, EC 2.4.2.12). Catalysed by nicotinamide phosphoribosyltransferase: AUL54_00025.
- Deoxycytidine <=> Deoxyuridine. Deoxycytidine + H2O <=> Deoxyuridine + Ammonia (R02485, EC 3.5.4.5). Catalysed by cytidine deaminase: AUL54_18060.
- Deoxyuridine <=> dUMP. ATP + Deoxyuridine <=> ADP + dUMP (R02099, EC 2.7.1.21). Catalysed by thymidine kinase: AUL54_12540.
- Deoxyuridine <=> dUMP. dUMP + H2O <=> Deoxyuridine + Orthophosphate (R02102, EC 3.1.3.5). Catalysed by 5'-nucleotidase: AUL54_05885, AUL54_14980; 2',3'-cyclic-nucleotide 2'-phosphodiesterase / 3'-nucleotidase / 5'-nucleotidase: cpdB.
- Deoxyuridine <=> Uracil. Deoxyuridine + Orthophosphate <=> Uracil + 2-Deoxy-D-ribose 1-phosphate (R02484, EC 2.4.2.2, 2.4.2.1). Catalysed by pyrimidine-nucleoside phosphorylase: deoA; purine-nucleoside phosphorylase: AUL54_19030; purine-nucleoside phosphorylase: AUL54_00675.
- (R)-S-Lactoylglutathione <=> Methylglyoxal. (R)-S-Lactoylglutathione <=> Glutathione + Methylglyoxal (R02530, EC 4.4.1.5). Catalysed by lactoylglutathione lyase: AUL54_07145, AUL54_10880, AUL54_11920.
- Mannitol <=> D-Mannitol 1-phosphate. Protein N(pi)-phospho-L-histidine + Mannitol <=> Protein histidine + D-Mannitol 1-phosphate (R02704, EC 2.7.1.197). Catalysed by mannitol PTS system EIIA component: AUL54_08730; mannitol PTS system EIICBA or EIICB component: AUL54_08735.
- beta-D-Fructose 6-phosphate <=> alpha-D-Glucose 6-phosphate. alpha-D-Glucose 6-phosphate <=> beta-D-Fructose 6-phosphate (R02740, EC 5.3.1.9). Catalysed by glucose-6-phosphate isomerase: AUL54_15500.
- 2-Deoxy-D-ribose 1-phosphate <=> 2-Deoxy-D-ribose 5-phosphate (R02749, EC 5.4.2.7). Catalysed by phosphopentomutase: AUL54_19025.
- 2-Deoxy-D-ribose 5-phosphate <=> D-Glyceraldehyde 3-phosphate. 2-Deoxy-D-ribose 5-phosphate <=> D-Glyceraldehyde 3-phosphate + Acetaldehyde (R01066, EC 4.1.2.4). Catalysed by deoxyribose-phosphate aldolase: AUL54_11505.
- 2-Deoxy-D-ribose 5-phosphate <=> Deoxyribose. 2-Deoxy-D-ribose 5-phosphate + ADP <=> Deoxyribose + ATP (R02750, EC 2.7.1.15). Catalysed by ribokinase: AUL54_13065.
- 3-Oxoacyl-[acyl-carrier protein] <=> (3R)-3-Hydroxyacyl-[acyl-carrier protein]. (3R)-3-Hydroxyacyl-[acyl-carrier protein] + NADP+ <=> 3-Oxoacyl-[acyl-carrier protein] + NADPH + H+ (R02767, EC 1.1.1.100). Catalysed by 3-oxoacyl-[acyl-carrier protein] reductase: fabG, AUL54_02670, AUL54_14175, AUL54_18805.
- (3R)-3-Hydroxyacyl-[acyl-carrier protein] <=> trans-2,3-Dehydroacyl-[acyl-carrier protein]. (3R)-3-Hydroxyacyl-[acyl-carrier protein] <=> trans-2,3-Dehydroacyl-[acyl-carrier protein] + H2O (R10208, EC 4.2.1.59). Catalysed by 3-hydroxyacyl-[acyl-carrier-protein] dehydratase: AUL54_08720, AUL54_12865.
- UDP-N-acetylmuramoyl-L-alanine <=> UDP-N-acetylmuramoyl-L-alanyl-D-glutamate. ATP + UDP-N-acetylmuramoyl-L-alanine + D-Glutamate <=> ADP + Orthophosphate + UDP-N-acetylmuramoyl-L-alanyl-D-glutamate (R02783, EC 6.3.2.9). Catalysed by UDP-N-acetylmuramoylalanine--D-glutamate ligase: murD (AUL54_03015).
- UDP-N-acetylmuramoyl-L-alanyl-gamma-D-glutamyl-L-lysine <=> UDPMurNAc(oyl-L-Ala-D-gamma-Glu-L-Lys-D-Ala-D-Ala). ATP + UDP-N-acetylmuramoyl-L-alanyl-gamma-D-glutamyl-L-lysine + D-Alanyl-D-alanine <=> ADP + Orthophosphate + UDPMurNAc(oyl-L-Ala-D-gamma-Glu-L-Lys-D-Ala-D-Ala) (R04573, EC 6.3.2.10). Catalysed by UDP-N-acetylmuramoyl-tripeptide--D-alanyl-D-alanine ligase: AUL54_08415.
- UDPMurNAc(oyl-L-Ala-D-gamma-Glu-L-Lys-D-Ala-D-Ala) <=> MurAc(oyl-L-Ala-D-gamma-Glu-L-Lys-D-Ala-D-Ala)-diphospho-undecaprenol. UDPMurNAc(oyl-L-Ala-D-gamma-Glu-L-Lys-D-Ala-D-Ala) + di-trans,poly-cis-Undecaprenyl phosphate <=> UMP + MurAc(oyl-L-Ala-D-gamma-Glu-L-Lys-D-Ala-D-Ala)-diphospho-undecaprenol (R05629, EC 2.7.8.13). Catalysed by phospho-N-acetylmuramoyl-pentapeptide-transferase: AUL54_03020.
- MurAc(oyl-L-Ala-D-gamma-Glu-L-Lys-D-Ala-D-Ala)-diphospho-undecaprenol <=> Undecaprenyl-diphospho-N-acetylmuramoyl-(N-acetylglucosamine)-L-alanyl-gamma-D-glutamyl-L-lysyl-D-alanyl-D-alanine. MurAc(oyl-L-Ala-D-gamma-Glu-L-Lys-D-Ala-D-Ala)-diphospho-undecaprenol + UDP-N-acetyl-alpha-D-glucosamine <=> Undecaprenyl-diphospho-N-acetylmuramoyl-(N-acetylglucosamine)-L-alanyl-gamma-D-glutamyl-L-lysyl-D-alanyl-D-alanine + UDP (R05662, EC 2.4.1.227). Catalysed by UDP-N-acetylglucosamine--N-acetylmuramyl-(pentapeptide) pyrophosphoryl-undecaprenol N-acetylglucosamine transferase: AUL54_03005.
- XTP <=> Xanthosine 5'-phosphate. XTP + H2O <=> Xanthosine 5'-phosphate + Diphosphate (R02720, EC 3.6.1.66). Catalysed by XTP/dITP diphosphohydrolase: AUL54_17060.
- Pantetheine <=> Pantetheine 4'-phosphate. ATP + Pantetheine <=> ADP + Pantetheine 4'-phosphate (R02971, EC 2.7.1.33). Catalysed by type I pantothenate kinase: AUL54_18880; type III pantothenate kinase: AUL54_10340.
- 3-Mercaptolactate <=> Mercaptopyruvate. 3-Mercaptolactate + NAD+ <=> Mercaptopyruvate + NADH + H+ (R03104, EC 1.1.1.27). Catalysed by L-lactate dehydrogenase: AUL54_09160.
- UDP-N-acetylmuramoyl-L-alanine <=> UDP-N-acetylmuramate. ATP + UDP-N-acetylmuramate + L-Alanine <=> ADP + Orthophosphate + UDP-N-acetylmuramoyl-L-alanine (R03193, EC 6.3.2.8). Catalysed by UDP-N-acetylmuramate--alanine ligase: AUL54_16345.
- O-Acetyl-L-homoserine <=> L-Cystathionine. O-Acetyl-L-homoserine + L-Cysteine <=> L-Cystathionine + Acetate (R03217, EC 2.5.1.48). Catalysed by cystathionine gamma-synthase: AUL54_04670.
- 4-Trimethylammoniobutanal <=> 4-Trimethylammoniobutanoate. 4-Trimethylammoniobutanal + NAD+ + H2O <=> 4-Trimethylammoniobutanoate + NADH + H+ (R03283, EC 1.2.1.3). Catalysed by aldehyde dehydrogenase (NAD+): AUL54_00850, AUL54_11340, AUL54_16480.
- 3-Hydroxyphenylacetate <=> 3,4-Dihydroxyphenylacetate. 3-Hydroxyphenylacetate + Oxygen + NADH + H+ <=> 3,4-Dihydroxyphenylacetate + NAD+ + H2O (R03299, EC 1.14.14.9). Catalysed by 4-hydroxyphenylacetate 3-monooxygenase: AUL54_09490.
- 2-Carboxy-2,5-dihydro-5-oxofuran-2-acetate <=> 2-Oxo-2,3-dihydrofuran-5-acetate. 2-Carboxy-2,5-dihydro-5-oxofuran-2-acetate <=> 2-Oxo-2,3-dihydrofuran-5-acetate + CO2 (R03470, EC 4.1.1.44). Catalysed by 4-carboxymuconolactone decarboxylase: AUL54_14235.
- 2',3'-Cyclic AMP <=> 3'-AMP. 2',3'-Cyclic AMP + H2O <=> 3'-AMP (R03537, EC 3.1.4.16). Catalysed by 2',3'-cyclic-nucleotide 2'-phosphodiesterase / 3'-nucleotidase / 5'-nucleotidase: cpdB; 2',3'-cyclic-nucleotide 2'-phosphodiesterase: AUL54_02135.
- 3'-AMP <=> Adenosine. 3'-AMP + H2O <=> Adenosine + Orthophosphate (R01562, EC 3.1.3.6). Catalysed by 2',3'-cyclic-nucleotide 2'-phosphodiesterase / 3'-nucleotidase / 5'-nucleotidase: cpdB.
- 2',3'-Cyclic UMP <=> 3'-UMP. 2',3'-Cyclic UMP + H2O <=> 3'-UMP (R03538, EC 3.1.4.16). Catalysed by 2',3'-cyclic-nucleotide 2'-phosphodiesterase / 3'-nucleotidase / 5'-nucleotidase: cpdB; 2',3'-cyclic-nucleotide 2'-phosphodiesterase: AUL54_02135.
- 3'-UMP <=> Uridine. 3'-UMP + H2O <=> Uridine + Orthophosphate (R01877, EC 3.1.3.6). Catalysed by 2',3'-cyclic-nucleotide 2'-phosphodiesterase / 3'-nucleotidase / 5'-nucleotidase: cpdB.
- Carbamate <=> Carbamoyl phosphate. ATP + Carbamate <=> ADP + Carbamoyl phosphate (R01395, EC 6.3.5.5). Catalysed by carbamoyl-phosphate synthase large subunit: AUL54_02870, AUL54_05005; carbamoyl-phosphate synthase small subunit: AUL54_02875, AUL54_05010.
- D-Allose 6-phosphate <=> D-Allulose 6-phosphate (R09030, EC 5.3.1.6). Catalysed by ribose 5-phosphate isomerase B: AUL54_12610.
- L-Selenocysteine <=> L-Alanine + Hydrogen selenide. L-Selenocysteine + Reduced acceptor <=> Hydrogen selenide + L-Alanine + Acceptor (R03599, EC 4.4.1.16). Catalysed by cysteine desulfurase / selenocysteine lyase: AUL54_14705.
- Phylloquinone <=> Phylloquinol. Phylloquinone + NADH + H+ <=> Phylloquinol + NAD+ (R03816, EC 1.6.5.2). Catalysed by NAD(P)H dehydrogenase (quinone): AUL54_06655; NAD(P)H dehydrogenase (quinone): AUL54_05955.
- Glutaminyl-tRNA <=> L-Glutamyl-tRNA(Gln). Glutaminyl-tRNA + L-Glutamate + Orthophosphate + ADP <=> L-Glutamyl-tRNA(Gln) + L-Glutamine + ATP + H2O (R03905, EC 6.3.5.7). Catalysed by aspartyl-tRNA(Asn)/glutamyl-tRNA(Gln) amidotransferase subunit A: gatA (AUL54_07250); aspartyl-tRNA(Asn)/glutamyl-tRNA(Gln) amidotransferase subunit B: AUL54_07245; aspartyl-tRNA(Asn)/glutamyl-tRNA(Gln) amidotransferase subunit C: AUL54_07255.
- L-Glutamyl-tRNA(Gln) <=> L-Glutamate. ATP + L-Glutamate + tRNA(Gln) <=> AMP + Diphosphate + L-Glutamyl-tRNA(Gln) (R03651, EC 6.1.1.24). Catalysed by nondiscriminating glutamyl-tRNA synthetase: AUL54_10155.
- 2',3'-Cyclic CMP <=> 3'-CMP. 2',3'-Cyclic CMP + H2O <=> 3'-CMP (R03929, EC 3.1.4.16). Catalysed by 2',3'-cyclic-nucleotide 2'-phosphodiesterase / 3'-nucleotidase / 5'-nucleotidase: cpdB; 2',3'-cyclic-nucleotide 2'-phosphodiesterase: AUL54_02135.
- 3'-CMP <=> Cytidine. 3'-CMP + H2O <=> Cytidine + Orthophosphate (R02370, EC 3.1.3.6). Catalysed by 2',3'-cyclic-nucleotide 2'-phosphodiesterase / 3'-nucleotidase / 5'-nucleotidase: cpdB.
- 5-Hydroxyindoleacetaldehyde <=> 5-Hydroxyindoleacetate. 5-Hydroxyindoleacetaldehyde + NAD+ + H2O <=> 5-Hydroxyindoleacetate + H+ + NADH (R04903, EC 1.2.1.3). Catalysed by aldehyde dehydrogenase (NAD+): AUL54_00850, AUL54_11340, AUL54_16480.
- L-Selenocysteine <=> L-Selenocystathionine. O-Phosphorylhomoserine + L-Selenocysteine <=> L-Selenocystathionine + Orthophosphate (R04944, EC 2.5.1.48). Catalysed by cystathionine gamma-synthase: AUL54_04670.
- L-Selenocystathionine <=> Selenohomocysteine. L-Selenocystathionine + H2O <=> Selenohomocysteine + Ammonia + Pyruvate (R04941, EC 4.4.1.13). Catalysed by cysteine-S-conjugate beta-lyase: AUL54_04665; cysteine-S-conjugate beta-lyase: AUL54_15445.
- Selenohomocysteine <=> L-Selenomethionine. Selenohomocysteine + 5-Methyltetrahydropteroyltri-L-glutamate <=> L-Selenomethionine + Tetrahydropteroyltri-L-glutamate (R09365, EC 2.1.1.13, 2.1.1.14). Catalysed by 5-methyltetrahydropteroyltriglutamate--homocysteine methyltransferase: AUL54_04010; methionine synthase / methylenetetrahydrofolate reductase (NADH): AUL54_05095.
- L-Selenomethionine <=> Selenomethionyl-tRNA(Met). ATP + L-Selenomethionine + tRNA(Met) <=> AMP + Diphosphate + Selenomethionyl-tRNA(Met) (R04773, EC 6.1.1.10). Catalysed by methionyl-tRNA synthetase: AUL54_10510.
- L-Selenocysteine <=> L-Selenocystathionine. O-Succinyl-L-homoserine + L-Selenocysteine <=> L-Selenocystathionine + Succinate (R04946, EC 2.5.1.48). Catalysed by cystathionine gamma-synthase: AUL54_04670.
- 2',3'-Cyclic GMP <=> Guanosine 3'-phosphate. 2',3'-Cyclic GMP + H2O <=> Guanosine 3'-phosphate (R05135, EC 3.1.4.16). Catalysed by 2',3'-cyclic-nucleotide 2'-phosphodiesterase / 3'-nucleotidase / 5'-nucleotidase: cpdB; 2',3'-cyclic-nucleotide 2'-phosphodiesterase: AUL54_02135.
- Guanosine 3'-phosphate <=> Guanosine. Guanosine 3'-phosphate + H2O <=> Guanosine + Orthophosphate (R02148, EC 3.1.3.6). Catalysed by 2',3'-cyclic-nucleotide 2'-phosphodiesterase / 3'-nucleotidase / 5'-nucleotidase: cpdB.
- trans-3-Chloroacrylic acid <=> trans-3-Chloroallyl aldehyde. trans-3-Chloroallyl aldehyde + H2O <=> trans-3-Chloroacrylic acid + 2 H+ (R05237, EC 1.2.1.3). Catalysed by aldehyde dehydrogenase (NAD+): AUL54_00850, AUL54_11340, AUL54_16480.
- trans-3-Chloroallyl aldehyde <=> trans-3-Chloro-2-propene-1-ol. trans-3-Chloro-2-propene-1-ol + NAD+ <=> trans-3-Chloroallyl aldehyde + NADH + H+ (R05233, EC 1.1.1.1). Catalysed by S-(hydroxymethyl)glutathione dehydrogenase / alcohol dehydrogenase: AUL54_07870, AUL54_09045; alcohol dehydrogenase, propanol-preferring: adhP.
- cis-3-Chloroacrylic acid <=> cis-3-Chloroallyl aldehyde. cis-3-Chloroallyl aldehyde + H2O <=> cis-3-Chloroacrylic acid + 2 H+ (R05238, EC 1.2.1.3). Catalysed by aldehyde dehydrogenase (NAD+): AUL54_00850, AUL54_11340, AUL54_16480.
- cis-3-Chloroallyl aldehyde <=> cis-3-Chloro-2-propene-1-ol. cis-3-Chloro-2-propene-1-ol + NAD+ <=> cis-3-Chloroallyl aldehyde + NADH + H+ (R05234, EC 1.1.1.1). Catalysed by S-(hydroxymethyl)glutathione dehydrogenase / alcohol dehydrogenase: AUL54_07870, AUL54_09045; alcohol dehydrogenase, propanol-preferring: adhP.
- Chloroacetic acid <=> Chloroacetaldehyde. Chloroacetaldehyde + NAD+ + H2O <=> Chloroacetic acid + NADH + H+ (R05286, EC 1.2.1.3). Catalysed by aldehyde dehydrogenase (NAD+): AUL54_00850, AUL54_11340, AUL54_16480.
- Chloroacetic acid <=> Glycolate. Chloroacetic acid + H2O <=> Glycolate + Hydrochloric acid (R05287, EC 3.8.1.2, 3.8.1.3). Catalysed by 2-haloacid dehalogenase: AUL54_09580; haloacetate dehalogenase: AUL54_07770.
- 4-Chlorocatechol <=> 5-Chloro-2-hydroxymuconic semialdehyde. 4-Chlorocatechol + Oxygen <=> 5-Chloro-2-hydroxymuconic semialdehyde (R05406, EC 1.13.11.2). Catalysed by catechol 2,3-dioxygenase: AUL54_06670.
- (R,R)-Tartaric acid <=> 2-Hydroxy-3-oxosuccinate. (R,R)-Tartaric acid + NAD+ <=> 2-Hydroxy-3-oxosuccinate + NADH + H+ (R06180, EC 1.1.1.93). Catalysed by tartrate dehydrogenase/decarboxylase / D-malate dehydrogenase: AUL54_07765.
- (R)-Lipoate <=> Lipoyl-AMP. ATP + (R)-Lipoate <=> Diphosphate + Lipoyl-AMP (R07770, EC 6.3.1.20). Catalysed by lipoate---protein ligase: AUL54_05375.
- 1D-chiro-Inositol <=> 1-Keto-D-chiro-inositol. 1D-chiro-Inositol + NAD+ <=> 1-Keto-D-chiro-inositol + NADH + H+ (R09951, EC 1.1.1.369). Catalysed by myo-inositol 2-dehydrogenase / D-chiro-inositol 1-dehydrogenase: AUL54_11420.
- 1-Keto-D-chiro-inositol <=> 2,4,6/3,5-Pentahydroxycyclohexanone (R09952, EC 5.3.99.11). Catalysed by 2-keto-myo-inositol isomerase: AUL54_11430.
- scyllo-Inositol <=> 2,4,6/3,5-Pentahydroxycyclohexanone. scyllo-Inositol + NADP+ <=> 2,4,6/3,5-Pentahydroxycyclohexanone + NADPH + H+ (R09954, EC 1.1.1.371, 1.1.1.-). Catalysed by scyllo-inositol 2-dehydrogenase (NADP+): AUL54_14255; scyllo-inositol 2-dehydrogenase (NADP+): AUL54_15590.
- Propane-1,2-diol <=> Hydroxyacetone. Propane-1,2-diol + NAD+ <=> Hydroxyacetone + NADH + H+ (R10717, EC 1.1.1.6). Catalysed by glycerol dehydrogenase: AUL54_07805.
- (S)-2-Aminobutanoate <=> 2-Oxobutanoate. (S)-2-Aminobutanoate + 2-Oxoglutarate <=> 2-Oxobutanoate + L-Glutamate (R10991, EC 2.6.1.42). Catalysed by branched-chain amino acid aminotransferase: AUL54_09420, AUL54_11865.
- (R)-Lipoate <=> Enzyme N6-(lipoyl)lysine. ATP + (R)-Lipoate + [Lipoyl-carrier protein]-L-lysine <=> Protein N6-(lipoyl)lysine + AMP + Diphosphate (R11143, EC 6.3.1.20). Catalysed by lipoate---protein ligase: AUL54_05375.
- Isomaltose <=> D-Glucose. Isomaltose + H2O <=> alpha-D-Glucose + D-Glucose (R01718, EC 3.2.1.10). Catalysed by oligo-1,6-glucosidase: AUL54_09260.
- Oxamate <=> Oxalate. Oxamate + H2O <=> Oxalate + Ammonia (R11617, EC 3.5.1.126). Catalysed by oxamate amidohydrolase: AUL54_12980.
- Acyl-[acyl-carrier protein] <=> Acyl phosphate. Acyl-[acyl-carrier protein] + Orthophosphate <=> Acyl phosphate + Acyl-carrier protein (R12240, EC 2.3.1.274). Catalysed by phosphate acyltransferase: AUL54_02680.
- (R)-Lipoate <=> Lipoylprotein. ATP + (R)-Lipoate + Glycine cleavage system H <=> Lipoylprotein + AMP + Diphosphate (R12433, EC 6.3.1.20). Catalysed by lipoate---protein ligase: AUL54_05375.
- Dihydrolipoate <=> Dihydrolipoyl-AMP. ATP + Dihydrolipoate <=> Dihydrolipoyl-AMP + Diphosphate (R12434). Catalysed by lipoate---protein ligase: AUL54_05375.
- Acyl-[acyl-carrier protein] + Malonyl-[acyl-carrier protein] <=> 3-Oxoacyl-[acyl-carrier protein] + CO2 + Acyl-carrier protein (R02768, EC 2.3.1.179). Catalysed by 3-oxoacyl-[acyl-carrier-protein] synthase II: AUL54_04955, AUL54_07795.

[Other genes on the map]
- AUL54_12635: ATP synthase subunit A [K02108]
- AUL54_12645: ATP synthase F0F1 subunit B [K02109]
- AUL54_12640: ATP synthase F0F1 subunit C [K02110]
- AUL54_12655: ATP synthase subunit alpha [K02111; EC 7.1.2.2, 7.2.2.1]
- AUL54_12665: ATP synthase subunit beta [K02112; EC 7.1.2.2, 7.2.2.1]
- AUL54_12650: ATP synthase F0F1 subunit delta [K02113]
- AUL54_12670: ATP synthase F0F1 subunit epsilon [K02114]
- AUL54_12660: ATP synthase F0F1 subunit gamma [K02115]
- AUL54_03160: cytochrome ubiquinol oxidase subunit I [K02274; EC 7.1.1.9]
- AUL54_03165: cytochrome B [K02275; EC 7.1.1.9]
- AUL54_03155: cytochrome B oxidoreductase [K02276; EC 7.1.1.9]
- AUL54_03150: cytochrome B6 [K02277; EC 7.1.1.9]
- AUL54_13495: glucosamine-6-phosphate deaminase [K02564; EC 3.5.99.6]
- AUL54_04430: pyridine nucleotide-disulfide oxidoreductase [K03885; EC 1.6.5.9]
- AUL54_15055: NADH dehydrogenase [K03885; EC 1.6.5.9]
- AUL54_15135: NADH dehydrogenase [K03885; EC 1.6.5.9]
- AUL54_19460: menaquinol-cytochrome C reductase [K03886; EC 7.1.1.8]
- AUL54_19465: cytochrome b6 [K03887; EC 7.1.1.8]
- AUL54_19470: cytochrome C oxidase Cbb3 [K03888; EC 7.1.1.8]
- AUL54_19580: peptidase [K05366; EC 2.4.99.28, 3.4.16.4]
- AUL54_10695: D-alanyl-D-alanine carboxypeptidase [K07258; EC 3.4.16.4]
- AUL54_19035: D-alanyl-D-alanine carboxypeptidase [K07258; EC 3.4.16.4]
- AUL54_19165: D-alanyl-D-alanine carboxypeptidase [K07258; EC 3.4.16.4]
- AUL54_01350: D-alanyl-D-alanine carboxypeptidase [K07259; EC 3.4.16.4, 3.4.21.-]
- AUL54_00680: peptidase M15 [K07260; EC 3.4.17.14]
- AUL54_03030: stage V sporulation protein D [K08384]
- AUL54_03035: penicillin-binding protein [K08724]
- AUL54_05430: penicillin-binding protein [K12555; EC 2.4.99.28, 3.4.16.4]
- AUL54_15420: penicillin-binding protein [K18770; EC 2.4.99.28, 3.4.16.4]
- AUL54_12380: monofunctional biosynthetic peptidoglycan transglycosylase [K21464; EC 2.4.99.28, 3.4.16.4]
- AUL54_18200: penicillin-binding protein [K21465]
- AUL54_03665: penicillin-binding protein [K21466]
- AUL54_09705: esterase [K21469; EC 3.4.16.4]

[Modules complete in this genome]
- Valine/isoleucine biosynthesis, pyruvate => valine / 2-oxobutanoate => isoleucine (M00019)
- Serine biosynthesis, glycerate-3P => serine (M00020)
- Cysteine biosynthesis, serine => cysteine (M00021)
- Shikimate pathway, phosphoenolpyruvate + erythrose-4P => chorismate (M00022)
- Riboflavin biosynthesis, plants and bacteria, GTP => riboflavin/FMN/FAD (M00125)
- Tetrahydrofolate biosynthesis, GTP => THF (M00126)
- C10-C20 isoprenoid biosynthesis, bacteria (M00364)
- Histidine biosynthesis, PRPP => histidine (M00026)
- Ornithine biosynthesis, glutamate => ornithine (M00028)
- De novo purine biosynthesis, PRPP + glutamine => IMP (M00048)
- Adenine ribonucleotide biosynthesis, IMP => ADP,ATP (M00049)
- Guanine ribonucleotide biosynthesis, IMP => GDP,GTP (M00050)
- Pyrimidine ribonucleotide biosynthesis, UMP => UDP/UTP,CDP/CTP (M00052)
- Deoxyribonucleotide biosynthesis, ADP/GDP/CDP/UDP => dATP/dGTP/dCTP/dUTP (M00053)
- Methionine salvage pathway (M00034)
- beta-Oxidation, acyl-CoA synthesis (M00086)
- Polyamine biosynthesis, arginine => agmatine => putrescine => spermidine (M00133)
- Formaldehyde assimilation, ribulose monophosphate pathway (M00345)
- Citrate cycle, first carbon oxidation, oxaloacetate => 2-oxoglutarate (M00010)
- Citrate cycle, second carbon oxidation, 2-oxoglutarate => oxaloacetate (M00011)
- Glycolysis, core module involving three-carbon compounds (M00002)
- Gluconeogenesis, oxaloacetate => fructose-6P (M00003)
- Pentose phosphate pathway (Pentose phosphate cycle) (M00004)
- PRPP biosynthesis, ribose-5P => PRPP (M00005)
- Pentose phosphate pathway, oxidative phase, glucose-6P => ribulose-5P (M00006)
- Glycolysis (Embden-Meyerhof pathway), glucose => pyruvate (M00001)
- NAD biosynthesis, aspartate => quinolinate => NAD (M00115)
- Menaquinone biosynthesis, chorismate (+ polyprenyl-PP) => menaquinol (M00116)
- Pantothenate biosynthesis, valine/L-aspartate => pantothenate (M00119)
- Lysine biosynthesis, acetyl-DAP pathway, aspartate => lysine (M00525)
- Pentose phosphate pathway, non-oxidative phase, fructose-6P => ribose-5P (M00007)
- Citrate cycle (TCA cycle, Krebs cycle) (M00009)
- Proline biosynthesis, glutamate => proline (M00015)
- Methionine biosynthesis, aspartate => homoserine => methionine (M00017)
- Threonine biosynthesis, aspartate => homoserine => threonine (M00018)
- Coenzyme A biosynthesis, pantothenate => CoA (M00120)
- Biotin biosynthesis, pimeloyl-ACP/CoA => biotin (M00123)
- C5 isoprenoid biosynthesis, non-mevalonate pathway (M00096)
- Assimilatory sulfate reduction, sulfate => H2S (M00176)
- Cytochrome bc1 complex respiratory unit (M00151)
- Cytochrome c oxidase, prokaryotes (M00155)
- UDP-Glc biosynthesis, Glc => UDP-Glc (M00549)
- Betaine biosynthesis, choline => betaine (M00555)
- Glycine cleavage system (M00621)
- Galactose degradation, Leloir pathway, galactose => alpha-D-glucose-1P (M00632)
- Cytochrome aa3-600 menaquinol oxidase (M00416)
- UDP-Gal biosynthesis, Gal => UDP-Gal (M00554)
- Isoleucine biosynthesis, threonine => 2-oxobutanoate => isoleucine (M00570)
- F-type ATPase, prokaryotes and chloroplasts (M00157)
- Biotin biosynthesis, BioI pathway, long-chain-acyl-ACP => pimeloyl-ACP => biotin (M00573)
- Biotin biosynthesis, BioW pathway, pimelate => pimeloyl-CoA => biotin (M00577)
- Phosphate acetyltransferase-acetate kinase pathway, acetyl-CoA => acetate (M00579)
- Leucine biosynthesis, 2-oxoisovalerate => 2-oxoisocaproate (M00432)
- Fatty acid biosynthesis, initiation (M00082)
- Fatty acid biosynthesis, elongation (M00083)
- Pyruvate oxidation, pyruvate => acetyl-CoA (M00307)
- Cysteine biosynthesis, methionine => cysteine (M00609)
- Phosphatidylethanolamine (PE) biosynthesis, PA => PS => PE (M00093)
- Arginine biosynthesis, ornithine => arginine (M00844)
- Siroheme biosynthesis, glutamyl-tRNA => siroheme (M00846)
- dTDP-L-Rha biosynthesis, Glc-1P => dTDP-L-Rha (M00793)
- Bacilysin biosynthesis, prephenate => bacilysin (M00787)
- Lipoic acid biosynthesis, animals and bacteria, octanoyl-ACP => dihydrolipoyl-H => dihydrolipoyl-E2 (M00883)
- Molybdenum cofactor biosynthesis, GTP => molybdenum cofactor (M00880)
- Pyrimidine deoxyribonucleotide biosynthesis, UDP => dTTP (M00938)
- Proline degradation, proline => glutamate (M00970)
- Proline metabolism (M00972)
- Heme biosynthesis, bacteria, glutamyl-tRNA => coproporphyrin III => heme (M00926)
- UDP-GlcNAc biosynthesis, prokaryotes, Fru-6P => UDP-GlcNAc (M00909)
- Pyridoxal phosphate biosynthesis, R5P + glyceraldehyde-3P + glutamine => pyridoxal-P (M00916)
- Thiamine salvage pathway, HMP/HET => TMP (M00899)
- Thiamine biosynthesis, prokaryotes, AIR (+ DXP/glycine) => TMP/TPP (M00895)
- UDP-MurNAc biosynthesis, Fru-6P => UDP-MurNAc (M00995)
- PreQ1 biosynthesis, GTP => 7-Aminomethyl-7-deazaguanine (M00988)
- Methylcitrate cycle (M00982)
